modelKMX_PH20 (edkerk/pcSecYeastSpecies): Reactions with no subsystem (part 36 of 106)
Organism: an organism or community that the file does not name
17129 reactions and 738 genes.

7801. r_KLMA_80037_subunit_degradation
   718 ATP + 718 H2O + KLMA 80037 subunit => 718 H+ + 718 ADP + 718 phosphate + 30 L-glycine + 44 L-serine + 14 L-glutamate + 16 L-glutamine + 17 L-aspartate + 32 L-alanine + 26 L-asparagine + 17 L-arginine + 18 L-threonine + 11 L-cysteine + 16 L-tryptophan + 12 L-methionine + 71 L-leucine + 31 L-valine + 48 L-isoleucine + 23 L-lysine + 30 L-proline + 13 L-histidine + 50 L-phenylalanine + 35 L-tyrosine  (cytoplasm)

7802. KLMA 80037 OG M1 M9 cycle accumulation
   KLMA_80037_OG_M1_M9_misf => KLMA_80037_OG_M1_M9_misf2  (endoplasmic reticulum)

7803. KLMA 80037 OG M1 M8 GLNG Golgi N linked glycosylation I sec Och1p complex
   5 GDP-alpha-D-mannose[Golgi] + KLMA 80037 OG M1 M8[Golgi] => 5 GDP[Golgi] + KLMA 80037 OG M1 M8 GNG G1[Golgi]  (Golgi)

7804. KLMA 80037 OG M1 M8 GLNG Golgi N linked glycosylation II sec MPOLI complex
   5 GDP-alpha-D-mannose[Golgi] + KLMA 80037 OG M1 M8 GNG G1[Golgi] => 5 GDP[Golgi] + KLMA 80037 OG M1 M8 GNG G2[Golgi]  (Golgi)

7805. KLMA 80037 OG M1 M8 GLNG Golgi N linked glycosylation III sec MPoLII complex
   39 GDP-alpha-D-mannose[Golgi] + KLMA 80037 OG M1 M8 GNG G2[Golgi] => 39 GDP[Golgi] + KLMA 80037 OG M1 M8 GNG G3[Golgi]  (Golgi)

7806. KLMA 80037 OG M1 M8 GLNG Golgi N linked glycosylation II sec Mnn1p Mnn2p Mnn5p complex
   5 GDP-alpha-D-mannose[Golgi] + KLMA 80037 OG M1 M8 GNG G3[Golgi] => 5 GDP[Golgi] + KLMA 80037 OG M1 M8 GNG G4[Golgi]  (Golgi)

7807. KLMA 80037 OG M1 M8 GNG G4 GLOG Golgi O linked manosylation I sec Kre2p ktr1p ktr3p complex
   6 GDP-alpha-D-mannose[Golgi] + KLMA 80037 OG M1 M8 GNG G4[Golgi] => 6 GDP[Golgi] + KLMA 80037 OG M1 M8 GNG G4 GOG G1[Golgi]  (Golgi)

7808. KLMA 80037 OG M1 M8 GNG G4 GLOG Golgi O linked manosylation II sec Mnn1p complex
   4 GDP-alpha-D-mannose[Golgi] + KLMA 80037 OG M1 M8 GNG G4 GOG G1[Golgi] => 4 GDP[Golgi] + KLMA 80037 OG M1 M8 GNG G4 GOG G2[Golgi]  (Golgi)

7809. KLMA_80037_OG_M1_M8_GNG_G4_GOG_G2 Mature
   KLMA 80037 OG M1 M8 GNG G4 GOG G2[Golgi] => KLMA 80037 OG M1 M8 GNG G4 GOG G2 mature[Golgi]  (Golgi)

7810. KLMA_80045_ERAD2B
   KLMA_80045_misf => KLMA_80045_misf_G1  (endoplasmic reticulum)

7811. KLMA_80045_ER no real function3
   KLMA_80045_misf_G1 => KLMA_80045_misf_G2  (endoplasmic reticulum)

7812. KLMA_80045_ER no real function4
   KLMA_80045_misf_G2 => KLMA_80045_misf_G3  (endoplasmic reticulum)

7813. KLMA 80045 GPImisfoldII
   KLMA_80045_misf_G3 => KLMA_80045_misf_G4  (endoplasmic reticulum)

7814. KLMA_80045_Survaliancecplx formation of misfoled protein_Yos9p_Hrd3p_Hrd1p_Usa1p_Der1p
   KLMA_80045_misf_G4 => KLMA_80045_misf_G5  (endoplasmic reticulum)

7815. KLMA 80045 ERAD sec Dsk2p Rad23p Uba1p complex
   KLMA 80045 misf G6 => KLMA 80045 misfolding  (cytoplasm)

7816. KLMA_80045_degradation_misfolding_c
   KLMA 80045 misfolding => KLMA 80045 subunit  (cytoplasm)

7817. r_KLMA_80045_subunit_degradation
   317 ATP + 317 H2O + KLMA 80045 subunit => 317 H+ + 317 ADP + 317 phosphate + 14 L-glycine + 25 L-serine + 15 L-glutamate + 8 L-glutamine + 12 L-aspartate + 10 L-alanine + 9 L-asparagine + 11 L-arginine + 7 L-threonine + 3 L-cysteine + 5 L-tryptophan + 10 L-methionine + 26 L-leucine + 25 L-valine + 6 L-isoleucine + 12 L-lysine + 10 L-proline + 10 L-histidine + 18 L-phenylalanine + 9 L-tyrosine  (cytoplasm)

7818. KLMA_80045_cycle_accumulation
   KLMA_80045_misf => KLMA_80045_misf2  (endoplasmic reticulum)

7819. KLMA_80045 Mature
   KLMA_80045[Golgi] => KLMA 80045 mature[Golgi]  (Golgi)

7820. KLMA_80045_mature_GLER3_final demand
   KLMA_80045_mature => KLMA_80045_folding  (endoplasmic reticulum)

7821. KLMA 80049 M9 ERAD2B
   KLMA_80049_M9_misf => KLMA_80049_M9_misf_G1  (endoplasmic reticulum)

7822. KLMA 80049 M9 GPImisfoldII
   KLMA_80049_M9_misf_G3 => KLMA_80049_M9_misf_G4  (endoplasmic reticulum)

7823. KLMA 80049 M9 sec Cue1p Ubc6p Ubc7p Hrd1p Hrd3p Der1p complex
   KLMA_80049_M9_misf_G4 => KLMA_80049_M9_misf_G5  (endoplasmic reticulum)

7824. KLMA 80049 M9 ERADM2 sec Cue1p Ubc6p Ubc7p Doa10p complex
   KLMA_80049_M9_misf_G4 => KLMA_80049_M9_misf_G5  (endoplasmic reticulum)

7825. KLMA_80049_degradation_misfolding_c
   KLMA 80049 misfolding => KLMA 80049 subunit  (cytoplasm)

7826. r_KLMA_80049_subunit_degradation
   625 ATP + 625 H2O + KLMA 80049 subunit => 625 H+ + 625 ADP + 625 phosphate + 35 L-glycine + 25 L-serine + 36 L-glutamate + 11 L-glutamine + 37 L-aspartate + 25 L-alanine + 22 L-asparagine + 22 L-arginine + 20 L-threonine + 3 L-cysteine + 7 L-tryptophan + 16 L-methionine + 54 L-leucine + 27 L-valine + 17 L-isoleucine + 36 L-lysine + 22 L-proline + 15 L-histidine + 28 L-phenylalanine + 24 L-tyrosine  (cytoplasm)

7827. KLMA 80049 M9 cycle accumulation
   KLMA_80049_M9_misf => KLMA_80049_M9_misf2  (endoplasmic reticulum)

7828. KLMA 80049 M8 GLNG Golgi N linked glycosylation I sec Och1p complex
   3 GDP-alpha-D-mannose[Golgi] + KLMA 80049 M8[Golgi] => 3 GDP[Golgi] + KLMA 80049 M8 GNG G1[Golgi]  (Golgi)

7829. KLMA 80049 M8 GLNG Golgi N linked glycosylation II sec MPOLI complex
   3 GDP-alpha-D-mannose[Golgi] + KLMA 80049 M8 GNG G1[Golgi] => 3 GDP[Golgi] + KLMA 80049 M8 GNG G2[Golgi]  (Golgi)

7830. KLMA 80049 M8 GLNG Golgi N linked glycosylation III sec MPoLII complex
   23.4 GDP-alpha-D-mannose[Golgi] + KLMA 80049 M8 GNG G2[Golgi] => 23.4 GDP[Golgi] + KLMA 80049 M8 GNG G3[Golgi]  (Golgi)

7831. KLMA 80049 M8 GLNG Golgi N linked glycosylation II sec Mnn1p Mnn2p Mnn5p complex
   3 GDP-alpha-D-mannose[Golgi] + KLMA 80049 M8 GNG G3[Golgi] => 3 GDP[Golgi] + KLMA 80049 M8 GNG G4[Golgi]  (Golgi)

7832. KLMA_80049_M8_GNG_G4 Mature
   KLMA 80049 M8 GNG G4[Golgi] => KLMA 80049 M8 GNG G4 mature[Golgi]  (Golgi)

7833. KLMA_80049_M8_GNG_G4_mature_GLER3_final demand
   KLMA_80049_mature => KLMA_80049_folding  (endoplasmic reticulum)

7834. KLMA_80054_ERAD2B
   KLMA_80054_misf => KLMA_80054_misf_G1  (endoplasmic reticulum)

7835. KLMA_80054_ER no real function3
   KLMA_80054_misf_G1 => KLMA_80054_misf_G2  (endoplasmic reticulum)

7836. KLMA_80054_ER no real function4
   KLMA_80054_misf_G2 => KLMA_80054_misf_G3  (endoplasmic reticulum)

7837. KLMA 80054 GPImisfoldII
   KLMA_80054_misf_G3 => KLMA_80054_misf_G4  (endoplasmic reticulum)

7838. KLMA_80054_Survaliancecplx formation of misfoled protein_Yos9p_Hrd3p_Hrd1p_Usa1p_Der1p
   KLMA_80054_misf_G4 => KLMA_80054_misf_G5  (endoplasmic reticulum)

7839. KLMA 80054 ERAD sec Dsk2p Rad23p Uba1p complex
   KLMA 80054 misf G6 => KLMA 80054 misfolding  (cytoplasm)

7840. KLMA_80054_degradation_misfolding_c
   KLMA 80054 misfolding => KLMA 80054 subunit  (cytoplasm)

7841. r_KLMA_80054_subunit_degradation
   751 ATP + 751 H2O + KLMA 80054 subunit => 751 H+ + 751 ADP + 751 phosphate + 41 L-glycine + 56 L-serine + 24 L-glutamate + 9 L-glutamine + 23 L-aspartate + 51 L-alanine + 26 L-asparagine + 16 L-arginine + 28 L-threonine + 10 L-cysteine + 15 L-tryptophan + 12 L-methionine + 64 L-leucine + 45 L-valine + 48 L-isoleucine + 32 L-lysine + 22 L-proline + 8 L-histidine + 34 L-phenylalanine + 15 L-tyrosine  (cytoplasm)

7842. KLMA_80054_cycle_accumulation
   KLMA_80054_misf => KLMA_80054_misf2  (endoplasmic reticulum)

7843. KLMA_80054 Mature
   KLMA_80054[Golgi] => KLMA 80054 mature[Golgi]  (Golgi)

7844. KLMA 80062 M9 ERAD2B
   KLMA_80062_M9_misf => KLMA_80062_M9_misf_G1  (endoplasmic reticulum)

7845. KLMA 80062 M9 GPImisfoldII
   KLMA_80062_M9_misf_G3 => KLMA_80062_M9_misf_G4  (endoplasmic reticulum)

7846. KLMA 80062 M9 sec Cue1p Ubc6p Ubc7p Hrd1p Hrd3p Der1p complex
   KLMA_80062_M9_misf_G4 => KLMA_80062_M9_misf_G5  (endoplasmic reticulum)

7847. KLMA 80062 M9 ERADM2 sec Cue1p Ubc6p Ubc7p Doa10p complex
   KLMA_80062_M9_misf_G4 => KLMA_80062_M9_misf_G5  (endoplasmic reticulum)

7848. KLMA_80062_degradation_misfolding_c
   KLMA 80062 misfolding => KLMA 80062 subunit  (cytoplasm)

7849. r_KLMA_80062_subunit_degradation
   964 ATP + 964 H2O + KLMA 80062 subunit => 964 H+ + 964 ADP + 964 phosphate + 43 L-glycine + 56 L-serine + 59 L-glutamate + 27 L-glutamine + 50 L-aspartate + 33 L-alanine + 34 L-asparagine + 38 L-arginine + 31 L-threonine + 11 L-cysteine + 17 L-tryptophan + 20 L-methionine + 60 L-leucine + 33 L-valine + 50 L-isoleucine + 60 L-lysine + 24 L-proline + 21 L-histidine + 46 L-phenylalanine + 30 L-tyrosine  (cytoplasm)

7850. KLMA 80062 M9 cycle accumulation
   KLMA_80062_M9_misf => KLMA_80062_M9_misf2  (endoplasmic reticulum)

7851. KLMA 80062 M8 GLNG Golgi N linked glycosylation I sec Och1p complex
   GDP-alpha-D-mannose[Golgi] + KLMA 80062 M8[Golgi] => GDP[Golgi] + KLMA 80062 M8 GNG G1[Golgi]  (Golgi)

7852. KLMA 80062 M8 GLNG Golgi N linked glycosylation II sec MPOLI complex
   GDP-alpha-D-mannose[Golgi] + KLMA 80062 M8 GNG G1[Golgi] => GDP[Golgi] + KLMA 80062 M8 GNG G2[Golgi]  (Golgi)

7853. KLMA 80062 M8 GLNG Golgi N linked glycosylation III sec MPoLII complex
   7.8 GDP-alpha-D-mannose[Golgi] + KLMA 80062 M8 GNG G2[Golgi] => 7.8 GDP[Golgi] + KLMA 80062 M8 GNG G3[Golgi]  (Golgi)

7854. KLMA 80062 M8 GLNG Golgi N linked glycosylation II sec Mnn1p Mnn2p Mnn5p complex
   GDP-alpha-D-mannose[Golgi] + KLMA 80062 M8 GNG G3[Golgi] => GDP[Golgi] + KLMA 80062 M8 GNG G4[Golgi]  (Golgi)

7855. KLMA_80062_M8_GNG_G4 Mature
   KLMA 80062 M8 GNG G4[Golgi] => KLMA 80062 M8 GNG G4 mature[Golgi]  (Golgi)

7856. KLMA_80062_M8_GNG_G4_mature_GLER3_final demand
   KLMA_80062_mature => KLMA_80062_folding  (endoplasmic reticulum)

7857. KLMA 80063 OG M1 ERAD2B
   KLMA_80063_OG_M1_misf => KLMA_80063_OG_M1_misf_G1  (endoplasmic reticulum)

7858. KLMA_80063_OG_M1_ER no real function3
   KLMA_80063_OG_M1_misf_G1 => KLMA_80063_OG_M1_misf_G2  (endoplasmic reticulum)

7859. KLMA_80063_OG_M1_ER no real function4
   KLMA_80063_OG_M1_misf_G2 => KLMA_80063_OG_M1_misf_G3  (endoplasmic reticulum)

7860. KLMA 80063 OG M1 GPImisfoldII
   KLMA_80063_OG_M1_misf_G3 => KLMA_80063_OG_M1_misf_G4  (endoplasmic reticulum)

7861. KLMA 80063 OG M1 sec Cue1p Ubc6p Ubc7p Hrd1p Hrd3p Der1p complex
   KLMA_80063_OG_M1_misf_G4 => KLMA_80063_OG_M1_misf_G5  (endoplasmic reticulum)

7862. KLMA 80063 OG M1 ERADM2 sec Cue1p Ubc6p Ubc7p Doa10p complex
   KLMA_80063_OG_M1_misf_G4 => KLMA_80063_OG_M1_misf_G5  (endoplasmic reticulum)

7863. KLMA_80063_degradation_misfolding_c
   KLMA 80063 misfolding => KLMA 80063 subunit  (cytoplasm)

7864. r_KLMA_80063_subunit_degradation
   694 ATP + 694 H2O + KLMA 80063 subunit => 694 H+ + 694 ADP + 694 phosphate + 46 L-glycine + 25 L-serine + 42 L-glutamate + 15 L-glutamine + 37 L-aspartate + 31 L-alanine + 20 L-asparagine + 19 L-arginine + 35 L-threonine + 3 L-cysteine + 12 L-tryptophan + 14 L-methionine + 47 L-leucine + 17 L-valine + 33 L-isoleucine + 37 L-lysine + 33 L-proline + 13 L-histidine + 28 L-phenylalanine + 28 L-tyrosine  (cytoplasm)

7865. KLMA 80063 OG M1 cycle accumulation
   KLMA_80063_OG_M1_misf => KLMA_80063_OG_M1_misf2  (endoplasmic reticulum)

7866. KLMA 80063 OG M1 GLOG Golgi O linked manosylation I sec Kre2p ktr1p ktr3p complex
   3 GDP-alpha-D-mannose[Golgi] + KLMA 80063 OG M1[Golgi] => 3 GDP[Golgi] + KLMA 80063 OG M1 GOG G1[Golgi]  (Golgi)

7867. KLMA 80063 OG M1 GLOG Golgi O linked manosylation II sec Mnn1p complex
   2 GDP-alpha-D-mannose[Golgi] + KLMA 80063 OG M1 GOG G1[Golgi] => 2 GDP[Golgi] + KLMA 80063 OG M1 GOG G2[Golgi]  (Golgi)

7868. KLMA_80063_OG_M1_GOG_G2 Mature
   KLMA 80063 OG M1 GOG G2[Golgi] => KLMA 80063 OG M1 GOG G2 mature[Golgi]  (Golgi)

7869. KLMA_80063_OG_M1_GOG_G2_mature_GLER3_final demand
   KLMA_80063_mature => KLMA_80063_folding  (endoplasmic reticulum)

7870. KLMA 80064 M9 ERAD2B
   KLMA_80064_M9_misf => KLMA_80064_M9_misf_G1  (endoplasmic reticulum)

7871. KLMA 80064 M9 GPImisfoldII
   KLMA_80064_M9_misf_G3 => KLMA_80064_M9_misf_G4  (endoplasmic reticulum)

7872. KLMA 80064 M9 sec Cue1p Ubc6p Ubc7p Hrd1p Hrd3p Der1p complex
   KLMA_80064_M9_misf_G4 => KLMA_80064_M9_misf_G5  (endoplasmic reticulum)

7873. KLMA 80064 M9 ERADM2 sec Cue1p Ubc6p Ubc7p Doa10p complex
   KLMA_80064_M9_misf_G4 => KLMA_80064_M9_misf_G5  (endoplasmic reticulum)

7874. KLMA_80064_degradation_misfolding_c
   KLMA 80064 misfolding => KLMA 80064 subunit  (cytoplasm)

7875. r_KLMA_80064_subunit_degradation
   946 ATP + 946 H2O + KLMA 80064 subunit => 946 H+ + 946 ADP + 946 phosphate + 41 L-glycine + 50 L-serine + 68 L-glutamate + 30 L-glutamine + 42 L-aspartate + 36 L-alanine + 39 L-asparagine + 32 L-arginine + 30 L-threonine + 12 L-cysteine + 15 L-tryptophan + 17 L-methionine + 59 L-leucine + 37 L-valine + 47 L-isoleucine + 59 L-lysine + 26 L-proline + 18 L-histidine + 47 L-phenylalanine + 24 L-tyrosine  (cytoplasm)

7876. KLMA 80064 M9 cycle accumulation
   KLMA_80064_M9_misf => KLMA_80064_M9_misf2  (endoplasmic reticulum)

7877. KLMA 80064 M8 GLNG Golgi N linked glycosylation I sec Och1p complex
   GDP-alpha-D-mannose[Golgi] + KLMA 80064 M8[Golgi] => GDP[Golgi] + KLMA 80064 M8 GNG G1[Golgi]  (Golgi)

7878. KLMA 80064 M8 GLNG Golgi N linked glycosylation II sec MPOLI complex
   GDP-alpha-D-mannose[Golgi] + KLMA 80064 M8 GNG G1[Golgi] => GDP[Golgi] + KLMA 80064 M8 GNG G2[Golgi]  (Golgi)

7879. KLMA 80064 M8 GLNG Golgi N linked glycosylation III sec MPoLII complex
   7.8 GDP-alpha-D-mannose[Golgi] + KLMA 80064 M8 GNG G2[Golgi] => 7.8 GDP[Golgi] + KLMA 80064 M8 GNG G3[Golgi]  (Golgi)

7880. KLMA 80064 M8 GLNG Golgi N linked glycosylation II sec Mnn1p Mnn2p Mnn5p complex
   GDP-alpha-D-mannose[Golgi] + KLMA 80064 M8 GNG G3[Golgi] => GDP[Golgi] + KLMA 80064 M8 GNG G4[Golgi]  (Golgi)

7881. KLMA_80064_M8_GNG_G4 Mature
   KLMA 80064 M8 GNG G4[Golgi] => KLMA 80064 M8 GNG G4 mature[Golgi]  (Golgi)

7882. KLMA_80064_M8_GNG_G4_mature_GLER3_final demand
   KLMA_80064_mature => KLMA_80064_folding  (endoplasmic reticulum)

7883. KLMA_80068_ERAD2B
   KLMA_80068_misf => KLMA_80068_misf_G1  (endoplasmic reticulum)

7884. KLMA_80068_ER no real function3
   KLMA_80068_misf_G1 => KLMA_80068_misf_G2  (endoplasmic reticulum)

7885. KLMA_80068_ER no real function4
   KLMA_80068_misf_G2 => KLMA_80068_misf_G3  (endoplasmic reticulum)

7886. KLMA 80068 GPImisfoldII
   KLMA_80068_misf_G3 => KLMA_80068_misf_G4  (endoplasmic reticulum)

7887. KLMA_80068_Survaliancecplx formation of misfoled protein_Yos9p_Hrd3p_Hrd1p_Usa1p_Der1p
   KLMA_80068_misf_G4 => KLMA_80068_misf_G5  (endoplasmic reticulum)

7888. KLMA 80068 ERAD sec Dsk2p Rad23p Uba1p complex
   KLMA 80068 misf G6 => KLMA 80068 misfolding  (cytoplasm)

7889. KLMA_80068_degradation_misfolding_c
   KLMA 80068 misfolding => KLMA 80068 subunit  (cytoplasm)

7890. r_KLMA_80068_subunit_degradation
   408 ATP + 408 H2O + KLMA 80068 subunit => 408 H+ + 408 ADP + 408 phosphate + 26 L-glycine + 32 L-serine + 10 L-glutamate + 11 L-glutamine + 10 L-aspartate + 22 L-alanine + 7 L-asparagine + 15 L-arginine + 21 L-threonine + 4 L-cysteine + 8 L-tryptophan + 9 L-methionine + 24 L-leucine + 25 L-valine + 15 L-isoleucine + 21 L-lysine + 13 L-proline + 4 L-histidine + 23 L-phenylalanine + 15 L-tyrosine  (cytoplasm)

7891. KLMA_80068_cycle_accumulation
   KLMA_80068_misf => KLMA_80068_misf2  (endoplasmic reticulum)

7892. KLMA_80068 Mature
   KLMA_80068[Golgi] => KLMA 80068 mature[Golgi]  (Golgi)

7893. KLMA 80071 OG M1 M9 ERAD2B
   KLMA_80071_OG_M1_M9_misf => KLMA_80071_OG_M1_M9_misf_G1  (endoplasmic reticulum)

7894. KLMA 80071 OG M1 M9 GPImisfoldII
   KLMA_80071_OG_M1_M9_misf_G3 => KLMA_80071_OG_M1_M9_misf_G4  (endoplasmic reticulum)

7895. KLMA_80071_OG_M1_M9_Survaliancecplx formation of misfoled protein_Yos9p_Hrd3p_Hrd1p_Usa1p_Der1p
   KLMA_80071_OG_M1_M9_misf_G4 => KLMA_80071_OG_M1_M9_misf_G5  (endoplasmic reticulum)

7896. KLMA_80071_degradation_misfolding_c
   KLMA 80071 misfolding => KLMA 80071 subunit  (cytoplasm)

7897. r_KLMA_80071_subunit_degradation
   737 ATP + 737 H2O + KLMA 80071 subunit => 737 H+ + 737 ADP + 737 phosphate + 53 L-glycine + 44 L-serine + 29 L-glutamate + 14 L-glutamine + 24 L-aspartate + 45 L-alanine + 21 L-asparagine + 20 L-arginine + 30 L-threonine + 13 L-cysteine + 16 L-tryptophan + 18 L-methionine + 58 L-leucine + 25 L-valine + 44 L-isoleucine + 20 L-lysine + 22 L-proline + 6 L-histidine + 32 L-phenylalanine + 34 L-tyrosine  (cytoplasm)

7898. KLMA 80071 OG M1 M9 cycle accumulation
   KLMA_80071_OG_M1_M9_misf => KLMA_80071_OG_M1_M9_misf2  (endoplasmic reticulum)

7899. KLMA 80071 OG M1 M8 GLNG Golgi N linked glycosylation I sec Och1p complex
   5 GDP-alpha-D-mannose[Golgi] + KLMA 80071 OG M1 M8[Golgi] => 5 GDP[Golgi] + KLMA 80071 OG M1 M8 GNG G1[Golgi]  (Golgi)

7900. KLMA 80071 OG M1 M8 GLNG Golgi N linked glycosylation II sec MPOLI complex
   5 GDP-alpha-D-mannose[Golgi] + KLMA 80071 OG M1 M8 GNG G1[Golgi] => 5 GDP[Golgi] + KLMA 80071 OG M1 M8 GNG G2[Golgi]  (Golgi)

7901. KLMA 80071 OG M1 M8 GLNG Golgi N linked glycosylation III sec MPoLII complex
   39 GDP-alpha-D-mannose[Golgi] + KLMA 80071 OG M1 M8 GNG G2[Golgi] => 39 GDP[Golgi] + KLMA 80071 OG M1 M8 GNG G3[Golgi]  (Golgi)

7902. KLMA 80071 OG M1 M8 GLNG Golgi N linked glycosylation II sec Mnn1p Mnn2p Mnn5p complex
   5 GDP-alpha-D-mannose[Golgi] + KLMA 80071 OG M1 M8 GNG G3[Golgi] => 5 GDP[Golgi] + KLMA 80071 OG M1 M8 GNG G4[Golgi]  (Golgi)

7903. KLMA 80071 OG M1 M8 GNG G4 GLOG Golgi O linked manosylation I sec Kre2p ktr1p ktr3p complex
   6 GDP-alpha-D-mannose[Golgi] + KLMA 80071 OG M1 M8 GNG G4[Golgi] => 6 GDP[Golgi] + KLMA 80071 OG M1 M8 GNG G4 GOG G1[Golgi]  (Golgi)

7904. KLMA 80071 OG M1 M8 GNG G4 GLOG Golgi O linked manosylation II sec Mnn1p complex
   4 GDP-alpha-D-mannose[Golgi] + KLMA 80071 OG M1 M8 GNG G4 GOG G1[Golgi] => 4 GDP[Golgi] + KLMA 80071 OG M1 M8 GNG G4 GOG G2[Golgi]  (Golgi)

7905. KLMA_80071_OG_M1_M8_GNG_G4_GOG_G2 Mature
   KLMA 80071 OG M1 M8 GNG G4 GOG G2[Golgi] => KLMA 80071 OG M1 M8 GNG G4 GOG G2 mature[Golgi]  (Golgi)

7906. KLMA 80074 M9 ERAD2B
   KLMA_80074_M9_misf => KLMA_80074_M9_misf_G1  (endoplasmic reticulum)

7907. KLMA 80074 M9 GPImisfoldII
   KLMA_80074_M9_misf_G3 => KLMA_80074_M9_misf_G4  (endoplasmic reticulum)

7908. KLMA_80074_M9_Survaliancecplx formation of misfoled protein_Yos9p_Hrd3p_Hrd1p_Usa1p_Der1p
   KLMA_80074_M9_misf_G4 => KLMA_80074_M9_misf_G5  (endoplasmic reticulum)

7909. KLMA_80074_degradation_misfolding_c
   KLMA 80074 misfolding => KLMA 80074 subunit  (cytoplasm)

7910. r_KLMA_80074_subunit_degradation
   642 ATP + 642 H2O + KLMA 80074 subunit => 642 H+ + 642 ADP + 642 phosphate + 32 L-glycine + 37 L-serine + 23 L-glutamate + 22 L-glutamine + 11 L-aspartate + 26 L-alanine + 17 L-asparagine + 18 L-arginine + 39 L-threonine + 16 L-cysteine + 7 L-tryptophan + 15 L-methionine + 57 L-leucine + 27 L-valine + 46 L-isoleucine + 23 L-lysine + 14 L-proline + 8 L-histidine + 31 L-phenylalanine + 26 L-tyrosine  (cytoplasm)

7911. KLMA 80074 M9 cycle accumulation
   KLMA_80074_M9_misf => KLMA_80074_M9_misf2  (endoplasmic reticulum)

7912. KLMA 80074 M8 GLNG Golgi N linked glycosylation I sec Och1p complex
   3 GDP-alpha-D-mannose[Golgi] + KLMA 80074 M8[Golgi] => 3 GDP[Golgi] + KLMA 80074 M8 GNG G1[Golgi]  (Golgi)

7913. KLMA 80074 M8 GLNG Golgi N linked glycosylation II sec MPOLI complex
   3 GDP-alpha-D-mannose[Golgi] + KLMA 80074 M8 GNG G1[Golgi] => 3 GDP[Golgi] + KLMA 80074 M8 GNG G2[Golgi]  (Golgi)

7914. KLMA 80074 M8 GLNG Golgi N linked glycosylation III sec MPoLII complex
   23.4 GDP-alpha-D-mannose[Golgi] + KLMA 80074 M8 GNG G2[Golgi] => 23.4 GDP[Golgi] + KLMA 80074 M8 GNG G3[Golgi]  (Golgi)

7915. KLMA 80074 M8 GLNG Golgi N linked glycosylation II sec Mnn1p Mnn2p Mnn5p complex
   3 GDP-alpha-D-mannose[Golgi] + KLMA 80074 M8 GNG G3[Golgi] => 3 GDP[Golgi] + KLMA 80074 M8 GNG G4[Golgi]  (Golgi)

7916. KLMA_80074_M8_GNG_G4 Mature
   KLMA 80074 M8 GNG G4[Golgi] => KLMA 80074 M8 GNG G4 mature[Golgi]  (Golgi)

7917. KLMA_80101_ERAD2B
   KLMA_80101_misf => KLMA_80101_misf_G1  (endoplasmic reticulum)

7918. KLMA_80101_ER no real function3
   KLMA_80101_misf_G1 => KLMA_80101_misf_G2  (endoplasmic reticulum)

7919. KLMA_80101_ER no real function4
   KLMA_80101_misf_G2 => KLMA_80101_misf_G3  (endoplasmic reticulum)

7920. KLMA 80101 GPImisfoldII
   KLMA_80101_misf_G3 => KLMA_80101_misf_G4  (endoplasmic reticulum)

7921. KLMA_80101_Survaliancecplx formation of misfoled protein_Yos9p_Hrd3p_Hrd1p_Usa1p_Der1p
   KLMA_80101_misf_G4 => KLMA_80101_misf_G5  (endoplasmic reticulum)

7922. KLMA 80101 ERAD sec Dsk2p Rad23p Uba1p complex
   KLMA 80101 misf G6 => KLMA 80101 misfolding  (cytoplasm)

7923. KLMA_80101_degradation_misfolding_c
   KLMA 80101 misfolding => KLMA 80101 subunit  (cytoplasm)

7924. r_KLMA_80101_subunit_degradation
   742 ATP + 742 H2O + KLMA 80101 subunit => 742 H+ + 742 ADP + 742 phosphate + 51 L-glycine + 51 L-serine + 32 L-glutamate + 16 L-glutamine + 15 L-aspartate + 41 L-alanine + 17 L-asparagine + 29 L-arginine + 29 L-threonine + 3 L-cysteine + 6 L-tryptophan + 27 L-methionine + 63 L-leucine + 42 L-valine + 44 L-isoleucine + 26 L-lysine + 13 L-proline + 10 L-histidine + 34 L-phenylalanine + 23 L-tyrosine  (cytoplasm)

7925. KLMA_80101_cycle_accumulation
   KLMA_80101_misf => KLMA_80101_misf2  (endoplasmic reticulum)

7926. KLMA_80101 Mature
   KLMA_80101[Golgi] => KLMA 80101 mature[Golgi]  (Golgi)

7927. KLMA 80106 M9 ERAD2B
   KLMA_80106_M9_misf => KLMA_80106_M9_misf_G1  (endoplasmic reticulum)

7928. KLMA 80106 M9 GPImisfoldII
   KLMA_80106_M9_misf_G3 => KLMA_80106_M9_misf_G4  (endoplasmic reticulum)

7929. KLMA_80106_M9_Survaliancecplx formation of misfoled protein_Yos9p_Hrd3p_Hrd1p_Usa1p_Der1p
   KLMA_80106_M9_misf_G4 => KLMA_80106_M9_misf_G5  (endoplasmic reticulum)

7930. KLMA_80106_degradation_misfolding_c
   KLMA 80106 misfolding => KLMA 80106 subunit  (cytoplasm)

7931. r_KLMA_80106_subunit_degradation
   354 ATP + 354 H2O + KLMA 80106 subunit => 354 H+ + 354 ADP + 354 phosphate + 17 L-glycine + 27 L-serine + 7 L-glutamate + 8 L-glutamine + 8 L-aspartate + 22 L-alanine + 11 L-asparagine + 16 L-arginine + 28 L-threonine + L-cysteine + 4 L-tryptophan + 9 L-methionine + 30 L-leucine + 9 L-valine + 21 L-isoleucine + 15 L-lysine + 10 L-proline + 4 L-histidine + 14 L-phenylalanine + 13 L-tyrosine  (cytoplasm)

7932. KLMA 80106 M9 cycle accumulation
   KLMA_80106_M9_misf => KLMA_80106_M9_misf2  (endoplasmic reticulum)

7933. KLMA 80106 M8 GLNG Golgi N linked glycosylation I sec Och1p complex
   2 GDP-alpha-D-mannose[Golgi] + KLMA 80106 M8[Golgi] => 2 GDP[Golgi] + KLMA 80106 M8 GNG G1[Golgi]  (Golgi)

7934. KLMA 80106 M8 GLNG Golgi N linked glycosylation II sec MPOLI complex
   2 GDP-alpha-D-mannose[Golgi] + KLMA 80106 M8 GNG G1[Golgi] => 2 GDP[Golgi] + KLMA 80106 M8 GNG G2[Golgi]  (Golgi)

7935. KLMA 80106 M8 GLNG Golgi N linked glycosylation III sec MPoLII complex
   15.6 GDP-alpha-D-mannose[Golgi] + KLMA 80106 M8 GNG G2[Golgi] => 15.6 GDP[Golgi] + KLMA 80106 M8 GNG G3[Golgi]  (Golgi)

7936. KLMA 80106 M8 GLNG Golgi N linked glycosylation II sec Mnn1p Mnn2p Mnn5p complex
   2 GDP-alpha-D-mannose[Golgi] + KLMA 80106 M8 GNG G3[Golgi] => 2 GDP[Golgi] + KLMA 80106 M8 GNG G4[Golgi]  (Golgi)

7937. KLMA_80106_M8_GNG_G4 Mature
   KLMA 80106 M8 GNG G4[Golgi] => KLMA 80106 M8 GNG G4 mature[Golgi]  (Golgi)

7938. KLMA 80122 GPI G6 OG M1 M9 ERAD2B
   KLMA_80122_GPI_G6_OG_M1_M9_misf => KLMA_80122_GPI_G6_OG_M1_M9_misf_G1  (endoplasmic reticulum)

7939. KLMA_80122_GPI_G6_OG_M1_M9_Survaliancecplx formation of misfoled protein_Yos9p_Hrd3p_Hrd1p_Usa1p_Der1p
   KLMA_80122_GPI_G6_OG_M1_M9_misf_G4 => KLMA_80122_GPI_G6_OG_M1_M9_misf_G5  (endoplasmic reticulum)

7940. KLMA_80122_degradation_misfolding_c
   KLMA 80122 misfolding => KLMA 80122 subunit  (cytoplasm)

7941. r_KLMA_80122_subunit_degradation
   478 ATP + 478 H2O + KLMA 80122 subunit => 478 H+ + 478 ADP + 478 phosphate + 30 L-glycine + 30 L-serine + 17 L-glutamate + 7 L-glutamine + 14 L-aspartate + 21 L-alanine + 19 L-asparagine + 13 L-arginine + 35 L-threonine + 3 L-cysteine + 7 L-tryptophan + 9 L-methionine + 49 L-leucine + 24 L-valine + 29 L-isoleucine + 8 L-lysine + 10 L-proline + 6 L-histidine + 24 L-phenylalanine + 14 L-tyrosine  (cytoplasm)

7942. KLMA 80122 GPI G6 OG M1 M9 cycle accumulation
   KLMA_80122_GPI_G6_OG_M1_M9_misf => KLMA_80122_GPI_G6_OG_M1_M9_misf2  (endoplasmic reticulum)

7943. KLMA 80122 GPI G6 OG M1 M8 GLNG Golgi N linked glycosylation I sec Och1p complex
   GDP-alpha-D-mannose[Golgi] + KLMA 80122 GPI G6 OG M1 M8[Golgi] => GDP[Golgi] + KLMA 80122 GPI G6 OG M1 M8 GNG G1[Golgi]  (Golgi)

7944. KLMA 80122 GPI G6 OG M1 M8 GLNG Golgi N linked glycosylation II sec MPOLI complex
   GDP-alpha-D-mannose[Golgi] + KLMA 80122 GPI G6 OG M1 M8 GNG G1[Golgi] => GDP[Golgi] + KLMA 80122 GPI G6 OG M1 M8 GNG G2[Golgi]  (Golgi)

7945. KLMA 80122 GPI G6 OG M1 M8 GLNG Golgi N linked glycosylation III sec MPoLII complex
   7.8 GDP-alpha-D-mannose[Golgi] + KLMA 80122 GPI G6 OG M1 M8 GNG G2[Golgi] => 7.8 GDP[Golgi] + KLMA 80122 GPI G6 OG M1 M8 GNG G3[Golgi]  (Golgi)

7946. KLMA 80122 GPI G6 OG M1 M8 GLNG Golgi N linked glycosylation II sec Mnn1p Mnn2p Mnn5p complex
   GDP-alpha-D-mannose[Golgi] + KLMA 80122 GPI G6 OG M1 M8 GNG G3[Golgi] => GDP[Golgi] + KLMA 80122 GPI G6 OG M1 M8 GNG G4[Golgi]  (Golgi)

7947. KLMA 80122 GPI G6 OG M1 M8 GNG G4 GLOG Golgi O linked manosylation I sec Kre2p ktr1p ktr3p complex
   3 GDP-alpha-D-mannose[Golgi] + KLMA 80122 GPI G6 OG M1 M8 GNG G4[Golgi] => 3 GDP[Golgi] + KLMA 80122 GPI G6 OG M1 M8 GNG G4 GOG G1[Golgi]  (Golgi)

7948. KLMA 80122 GPI G6 OG M1 M8 GNG G4 GLOG Golgi O linked manosylation II sec Mnn1p complex
   2 GDP-alpha-D-mannose[Golgi] + KLMA 80122 GPI G6 OG M1 M8 GNG G4 GOG G1[Golgi] => 2 GDP[Golgi] + KLMA 80122 GPI G6 OG M1 M8 GNG G4 GOG G2[Golgi]  (Golgi)

7949. KLMA_80122_GPI_G6_OG_M1_M8_GNG_G4_GOG_G2 Mature
   KLMA 80122 GPI G6 OG M1 M8 GNG G4 GOG G2[Golgi] => KLMA 80122 GPI G6 OG M1 M8 GNG G4 GOG G2 mature[Golgi]  (Golgi)

7950. KLMA 80123 M9 ERAD2B
   KLMA_80123_M9_misf => KLMA_80123_M9_misf_G1  (endoplasmic reticulum)

7951. KLMA 80123 M9 GPImisfoldII
   KLMA_80123_M9_misf_G3 => KLMA_80123_M9_misf_G4  (endoplasmic reticulum)

7952. KLMA_80123_M9_Survaliancecplx formation of misfoled protein_Yos9p_Hrd3p_Hrd1p_Usa1p_Der1p
   KLMA_80123_M9_misf_G4 => KLMA_80123_M9_misf_G5  (endoplasmic reticulum)

7953. KLMA_80123_degradation_misfolding_c
   KLMA 80123 misfolding => KLMA 80123 subunit  (cytoplasm)

7954. r_KLMA_80123_subunit_degradation
   503 ATP + 503 H2O + KLMA 80123 subunit => 503 H+ + 503 ADP + 503 phosphate + 20 L-glycine + 35 L-serine + 23 L-glutamate + 11 L-glutamine + 22 L-aspartate + 16 L-alanine + 8 L-asparagine + 23 L-arginine + 21 L-threonine + 9 L-cysteine + 9 L-tryptophan + 13 L-methionine + 37 L-leucine + 38 L-valine + 25 L-isoleucine + 19 L-lysine + 4 L-proline + 8 L-histidine + 23 L-phenylalanine + 24 L-tyrosine  (cytoplasm)

7955. KLMA 80123 M9 cycle accumulation
   KLMA_80123_M9_misf => KLMA_80123_M9_misf2  (endoplasmic reticulum)

7956. KLMA 80123 M8 GLNG Golgi N linked glycosylation I sec Och1p complex
   GDP-alpha-D-mannose[Golgi] + KLMA 80123 M8[Golgi] => GDP[Golgi] + KLMA 80123 M8 GNG G1[Golgi]  (Golgi)

7957. KLMA 80123 M8 GLNG Golgi N linked glycosylation II sec MPOLI complex
   GDP-alpha-D-mannose[Golgi] + KLMA 80123 M8 GNG G1[Golgi] => GDP[Golgi] + KLMA 80123 M8 GNG G2[Golgi]  (Golgi)

7958. KLMA 80123 M8 GLNG Golgi N linked glycosylation III sec MPoLII complex
   7.8 GDP-alpha-D-mannose[Golgi] + KLMA 80123 M8 GNG G2[Golgi] => 7.8 GDP[Golgi] + KLMA 80123 M8 GNG G3[Golgi]  (Golgi)

7959. KLMA 80123 M8 GLNG Golgi N linked glycosylation II sec Mnn1p Mnn2p Mnn5p complex
   GDP-alpha-D-mannose[Golgi] + KLMA 80123 M8 GNG G3[Golgi] => GDP[Golgi] + KLMA 80123 M8 GNG G4[Golgi]  (Golgi)

7960. KLMA_80123_M8_GNG_G4 Mature
   KLMA 80123 M8 GNG G4[Golgi] => KLMA 80123 M8 GNG G4 mature[Golgi]  (Golgi)

7961. KLMA_80130 folding into m
   KLMA 80130 peptide => KLMA 80130 folding  (mitochondrion)

7962. KLMA_80130 Misfolding
   KLMA 80130 folding => KLMA 80130 misfolding  (mitochondrion)

7963. KLMA_80130 Misfolding
   KLMA 80130 misfolding => KLMA 80130 subunit  (mitochondrion)

7964. KLMA_80139 folding into m
   KLMA 80139 peptide => KLMA 80139 folding  (mitochondrion)

7965. KLMA_80139 Misfolding
   KLMA 80139 folding => KLMA 80139 misfolding  (mitochondrion)

7966. KLMA_80139 Misfolding
   KLMA 80139 misfolding => KLMA 80139 subunit  (mitochondrion)

7967. KLMA 80151 M9 ERAD2B
   KLMA_80151_M9_misf => KLMA_80151_M9_misf_G1  (endoplasmic reticulum)

7968. KLMA 80151 M9 GPImisfoldII
   KLMA_80151_M9_misf_G3 => KLMA_80151_M9_misf_G4  (endoplasmic reticulum)

7969. KLMA_80151_M9_Survaliancecplx formation of misfoled protein_Yos9p_Hrd3p_Hrd1p_Usa1p_Der1p
   KLMA_80151_M9_misf_G4 => KLMA_80151_M9_misf_G5  (endoplasmic reticulum)

7970. KLMA_80151_degradation_misfolding_c
   KLMA 80151 misfolding => KLMA 80151 subunit  (cytoplasm)

7971. r_KLMA_80151_subunit_degradation
   705 ATP + 705 H2O + KLMA 80151 subunit => 705 H+ + 705 ADP + 705 phosphate + 26 L-glycine + 48 L-serine + 28 L-glutamate + 9 L-glutamine + 31 L-aspartate + 29 L-alanine + 34 L-asparagine + 27 L-arginine + 26 L-threonine + 7 L-cysteine + 12 L-tryptophan + 9 L-methionine + 49 L-leucine + 28 L-valine + 47 L-isoleucine + 47 L-lysine + 22 L-proline + 8 L-histidine + 33 L-phenylalanine + 24 L-tyrosine  (cytoplasm)

7972. KLMA 80151 M9 cycle accumulation
   KLMA_80151_M9_misf => KLMA_80151_M9_misf2  (endoplasmic reticulum)

7973. KLMA 80151 M8 GLNG Golgi N linked glycosylation I sec Och1p complex
   3 GDP-alpha-D-mannose[Golgi] + KLMA 80151 M8[Golgi] => 3 GDP[Golgi] + KLMA 80151 M8 GNG G1[Golgi]  (Golgi)

7974. KLMA 80151 M8 GLNG Golgi N linked glycosylation II sec MPOLI complex
   3 GDP-alpha-D-mannose[Golgi] + KLMA 80151 M8 GNG G1[Golgi] => 3 GDP[Golgi] + KLMA 80151 M8 GNG G2[Golgi]  (Golgi)

7975. KLMA 80151 M8 GLNG Golgi N linked glycosylation III sec MPoLII complex
   23.4 GDP-alpha-D-mannose[Golgi] + KLMA 80151 M8 GNG G2[Golgi] => 23.4 GDP[Golgi] + KLMA 80151 M8 GNG G3[Golgi]  (Golgi)

7976. KLMA 80151 M8 GLNG Golgi N linked glycosylation II sec Mnn1p Mnn2p Mnn5p complex
   3 GDP-alpha-D-mannose[Golgi] + KLMA 80151 M8 GNG G3[Golgi] => 3 GDP[Golgi] + KLMA 80151 M8 GNG G4[Golgi]  (Golgi)

7977. KLMA_80151_M8_GNG_G4 Mature
   KLMA 80151 M8 GNG G4[Golgi] => KLMA 80151 M8 GNG G4 mature[Golgi]  (Golgi)

7978. KLMA_80159 folding into m
   KLMA 80159 peptide => KLMA 80159 folding  (mitochondrion)

7979. KLMA_80159 Misfolding
   KLMA 80159 folding => KLMA 80159 misfolding  (mitochondrion)

7980. KLMA_80159 Misfolding
   KLMA 80159 misfolding => KLMA 80159 subunit  (mitochondrion)

7981. KLMA_80174_ERAD2B
   KLMA_80174_misf => KLMA_80174_misf_G1  (endoplasmic reticulum)

7982. KLMA_80174_ER no real function3
   KLMA_80174_misf_G1 => KLMA_80174_misf_G2  (endoplasmic reticulum)

7983. KLMA_80174_ER no real function4
   KLMA_80174_misf_G2 => KLMA_80174_misf_G3  (endoplasmic reticulum)

7984. KLMA 80174 GPImisfoldII
   KLMA_80174_misf_G3 => KLMA_80174_misf_G4  (endoplasmic reticulum)

7985. KLMA_80174_Survaliancecplx formation of misfoled protein_Yos9p_Hrd3p_Hrd1p_Usa1p_Der1p
   KLMA_80174_misf_G4 => KLMA_80174_misf_G5  (endoplasmic reticulum)

7986. KLMA 80174 ERAD sec Dsk2p Rad23p Uba1p complex
   KLMA 80174 misf G6 => KLMA 80174 misfolding  (cytoplasm)

7987. KLMA_80174_degradation_misfolding_c
   KLMA 80174 misfolding => KLMA 80174 subunit  (cytoplasm)

7988. r_KLMA_80174_subunit_degradation
   712 ATP + 712 H2O + KLMA 80174 subunit => 712 H+ + 712 ADP + 712 phosphate + 45 L-glycine + 48 L-serine + 20 L-glutamate + 15 L-glutamine + 22 L-aspartate + 44 L-alanine + 17 L-asparagine + 21 L-arginine + 31 L-threonine + 12 L-cysteine + 8 L-tryptophan + 20 L-methionine + 55 L-leucine + 39 L-valine + 44 L-isoleucine + 30 L-lysine + 19 L-proline + L-histidine + 34 L-phenylalanine + 24 L-tyrosine  (cytoplasm)

7989. KLMA_80174_cycle_accumulation
   KLMA_80174_misf => KLMA_80174_misf2  (endoplasmic reticulum)

7990. KLMA_80174 Mature
   KLMA_80174[Golgi] => KLMA 80174 mature[Golgi]  (Golgi)

7991. KLMA_80179_ERAD2B
   KLMA_80179_misf => KLMA_80179_misf_G1  (endoplasmic reticulum)

7992. KLMA_80179_ER no real function3
   KLMA_80179_misf_G1 => KLMA_80179_misf_G2  (endoplasmic reticulum)

7993. KLMA_80179_ER no real function4
   KLMA_80179_misf_G2 => KLMA_80179_misf_G3  (endoplasmic reticulum)

7994. KLMA 80179 GPImisfoldII
   KLMA_80179_misf_G3 => KLMA_80179_misf_G4  (endoplasmic reticulum)

7995. KLMA_80179_Survaliancecplx formation of misfoled protein_Yos9p_Hrd3p_Hrd1p_Usa1p_Der1p
   KLMA_80179_misf_G4 => KLMA_80179_misf_G5  (endoplasmic reticulum)

7996. KLMA 80179 ERAD sec Dsk2p Rad23p Uba1p complex
   KLMA 80179 misf G6 => KLMA 80179 misfolding  (cytoplasm)

7997. KLMA_80179_degradation_misfolding_c
   KLMA 80179 misfolding => KLMA 80179 subunit  (cytoplasm)

7998. r_KLMA_80179_subunit_degradation
   666 ATP + 666 H2O + KLMA 80179 subunit => 666 H+ + 666 ADP + 666 phosphate + 44 L-glycine + 55 L-serine + 21 L-glutamate + 7 L-glutamine + 19 L-aspartate + 25 L-alanine + 18 L-asparagine + 14 L-arginine + 33 L-threonine + 15 L-cysteine + 6 L-tryptophan + 14 L-methionine + 54 L-leucine + 38 L-valine + 42 L-isoleucine + 28 L-lysine + 16 L-proline + 4 L-histidine + 39 L-phenylalanine + 22 L-tyrosine  (cytoplasm)

7999. KLMA_80179_cycle_accumulation
   KLMA_80179_misf => KLMA_80179_misf2  (endoplasmic reticulum)

8000. KLMA_80179 Mature
   KLMA_80179[Golgi] => KLMA 80179 mature[Golgi]  (Golgi)

8001. KLMA_80185_ERAD2B
   KLMA_80185_misf => KLMA_80185_misf_G1  (endoplasmic reticulum)

8002. KLMA_80185_ER no real function3
   KLMA_80185_misf_G1 => KLMA_80185_misf_G2  (endoplasmic reticulum)

8003. KLMA_80185_ER no real function4
   KLMA_80185_misf_G2 => KLMA_80185_misf_G3  (endoplasmic reticulum)

8004. KLMA 80185 GPImisfoldII
   KLMA_80185_misf_G3 => KLMA_80185_misf_G4  (endoplasmic reticulum)

8005. KLMA_80185_Survaliancecplx formation of misfoled protein_Yos9p_Hrd3p_Hrd1p_Usa1p_Der1p
   KLMA_80185_misf_G4 => KLMA_80185_misf_G5  (endoplasmic reticulum)

8006. KLMA 80185 ERAD sec Dsk2p Rad23p Uba1p complex
   KLMA 80185 misf G6 => KLMA 80185 misfolding  (cytoplasm)

8007. KLMA_80185_degradation_misfolding_c
   KLMA 80185 misfolding => KLMA 80185 subunit  (cytoplasm)

8008. r_KLMA_80185_subunit_degradation
   378 ATP + 378 H2O + KLMA 80185 subunit => 378 H+ + 378 ADP + 378 phosphate + 23 L-glycine + 28 L-serine + 15 L-glutamate + 11 L-glutamine + 28 L-aspartate + 28 L-alanine + 17 L-asparagine + 4 L-arginine + 20 L-threonine + 4 L-cysteine + 10 L-tryptophan + 5 L-methionine + 19 L-leucine + 16 L-valine + 11 L-isoleucine + 17 L-lysine + 7 L-proline + 2 L-histidine + 16 L-phenylalanine + 11 L-tyrosine  (cytoplasm)

8009. KLMA_80185_cycle_accumulation
   KLMA_80185_misf => KLMA_80185_misf2  (endoplasmic reticulum)

8010. KLMA_80185 Mature
   KLMA_80185[Golgi] => KLMA 80185 mature[Golgi]  (Golgi)

8011. KLMA 80197 M9 ERAD2B
   KLMA_80197_M9_misf => KLMA_80197_M9_misf_G1  (endoplasmic reticulum)

8012. KLMA 80197 M9 GPImisfoldII
   KLMA_80197_M9_misf_G3 => KLMA_80197_M9_misf_G4  (endoplasmic reticulum)

8013. KLMA_80197_M9_Survaliancecplx formation of misfoled protein_Yos9p_Hrd3p_Hrd1p_Usa1p_Der1p
   KLMA_80197_M9_misf_G4 => KLMA_80197_M9_misf_G5  (endoplasmic reticulum)

8014. KLMA_80197_degradation_misfolding_c
   KLMA 80197 misfolding => KLMA 80197 subunit  (cytoplasm)

8015. r_KLMA_80197_subunit_degradation
   2280 ATP + 2280 H2O + KLMA 80197 subunit => 2280 H+ + 2280 ADP + 2280 phosphate + 86 L-glycine + 148 L-serine + 88 L-glutamate + 67 L-glutamine + 73 L-aspartate + 81 L-alanine + 78 L-asparagine + 89 L-arginine + 103 L-threonine + 31 L-cysteine + 34 L-tryptophan + 34 L-methionine + 189 L-leucine + 85 L-valine + 156 L-isoleucine + 92 L-lysine + 73 L-proline + 35 L-histidine + 137 L-phenylalanine + 76 L-tyrosine  (cytoplasm)

8016. KLMA 80197 M9 cycle accumulation
   KLMA_80197_M9_misf => KLMA_80197_M9_misf2  (endoplasmic reticulum)

8017. KLMA 80197 M8 GLNG Golgi N linked glycosylation I sec Och1p complex
   9 GDP-alpha-D-mannose[Golgi] + KLMA 80197 M8[Golgi] => 9 GDP[Golgi] + KLMA 80197 M8 GNG G1[Golgi]  (Golgi)

8018. KLMA 80197 M8 GLNG Golgi N linked glycosylation II sec MPOLI complex
   9 GDP-alpha-D-mannose[Golgi] + KLMA 80197 M8 GNG G1[Golgi] => 9 GDP[Golgi] + KLMA 80197 M8 GNG G2[Golgi]  (Golgi)

8019. KLMA 80197 M8 GLNG Golgi N linked glycosylation III sec MPoLII complex
   70.2 GDP-alpha-D-mannose[Golgi] + KLMA 80197 M8 GNG G2[Golgi] => 70.2 GDP[Golgi] + KLMA 80197 M8 GNG G3[Golgi]  (Golgi)

8020. KLMA 80197 M8 GLNG Golgi N linked glycosylation II sec Mnn1p Mnn2p Mnn5p complex
   9 GDP-alpha-D-mannose[Golgi] + KLMA 80197 M8 GNG G3[Golgi] => 9 GDP[Golgi] + KLMA 80197 M8 GNG G4[Golgi]  (Golgi)

8021. KLMA_80197_M8_GNG_G4 Mature
   KLMA 80197 M8 GNG G4[Golgi] => KLMA 80197 M8 GNG G4 mature[Golgi]  (Golgi)

8022. KLMA_80204_ERAD2B
   KLMA_80204_misf => KLMA_80204_misf_G1  (endoplasmic reticulum)

8023. KLMA_80204_ER no real function3
   KLMA_80204_misf_G1 => KLMA_80204_misf_G2  (endoplasmic reticulum)

8024. KLMA_80204_ER no real function4
   KLMA_80204_misf_G2 => KLMA_80204_misf_G3  (endoplasmic reticulum)

8025. KLMA 80204 GPImisfoldII
   KLMA_80204_misf_G3 => KLMA_80204_misf_G4  (endoplasmic reticulum)

8026. KLMA 80204 sec Cue1p Ubc6p Ubc7p Hrd1p Hrd3p Der1p complex
   KLMA_80204_misf_G4 => KLMA_80204_misf_G5  (endoplasmic reticulum)

8027. KLMA_80204_ERADM2_sec_Cue1p_Ubc6p_Ubc7p_Doa10p_complex
   KLMA_80204_misf_G4 => KLMA_80204_misf_G5  (endoplasmic reticulum)

8028. KLMA 80204 ERAD sec Dsk2p Rad23p Uba1p complex
   KLMA 80204 misf G6 => KLMA 80204 misfolding  (cytoplasm)

8029. KLMA_80204_degradation_misfolding_c
   KLMA 80204 misfolding => KLMA 80204 subunit  (cytoplasm)

8030. r_KLMA_80204_subunit_degradation
   421 ATP + 421 H2O + KLMA 80204 subunit => 421 H+ + 421 ADP + 421 phosphate + 23 L-glycine + 31 L-serine + 13 L-glutamate + 10 L-glutamine + 9 L-aspartate + 20 L-alanine + 18 L-asparagine + 7 L-arginine + 18 L-threonine + 5 L-cysteine + 4 L-tryptophan + 6 L-methionine + 33 L-leucine + 30 L-valine + 21 L-isoleucine + 25 L-lysine + 10 L-proline + 3 L-histidine + 28 L-phenylalanine + 11 L-tyrosine  (cytoplasm)

8031. KLMA_80204_cycle_accumulation
   KLMA_80204_misf => KLMA_80204_misf2  (endoplasmic reticulum)

8032. KLMA_80204 Mature
   KLMA_80204[Golgi] => KLMA 80204 mature[Golgi]  (Golgi)

8033. KLMA_80208_ERAD2B
   KLMA_80208_misf => KLMA_80208_misf_G1  (endoplasmic reticulum)